4-aminobutanoate degradation V in an organism or community that the file does not name
Subsystem of E_rectale_ATCC33656 (cumbof/muODE), a genome-scale metabolic model of an organism or community that the file does not name. It holds 4 reactions and 4 genes.

- H2O + NAD + L-Glutamate <-> H+ + NH3 + 2-Oxoglutarate + NADH in the cytosol. L-Glutamate:NAD+ oxidoreductase (deaminating) (EC 1.4.1.3), encoded by NC_012781_1_2781.
- 2 NADH + Crotonyl-CoA + 2 Oxidizedferredoxin -> 2 NAD + Butyryl-CoA + 2 Reducedferredoxin in the cytosol. Butyryl-CoA dehydrogenase (Etf complex) (EC 1.3.1.109), encoded by NC_012781_1_639 or NC_012781_1_640.
- Acetate + Butyryl-CoA <-> Acetyl-CoA + Butyrate in the cytosol. Butanoyl-CoA:acetate CoA-transferase (EC 2.8.3.8), encoded by NC_012781_1_2726.
- Acetyl-CoA + 4-Hydroxybutanoate -> Acetate + 4-Hydroxybutyryl-CoA in the cytosol. acetyl-CoA: 4-hydroxybutanoate CoA transferase (EC 2.8.3.-), encoded by NC_012781_1_2726.

Genes: NC_012781_1_2781, NC_012781_1_2726, NC_012781_1_639, NC_012781_1_640